Nucleotide salvage pathway in Treponema denticola ATCC 35404
Subsystem of AGORA2 Treponema denticola ATCC 35404, a genome-scale metabolic model of Treponema denticola ATCC 35404, version 2.01. It holds 4 reactions and 3 genes.

1. Adenine Phosphoribosyltransferase (ADPT), EC 2.4.2.7, 2.4.2.8
   Adenine + 5-Phospho-alpha-D-ribose 1-diphosphate → AMP + Diphosphate  (cytosol)
   Genes: HMPREF9721_RS02350

2. Guanine Phosphoribosyltransferase (GUAPRT), EC 2.4.2.22, 2.4.2.7, 2.4.2.8
   Guanine + 5-Phospho-alpha-D-ribose 1-diphosphate → GMP + Diphosphate  (cytosol)
   Genes: HMPREF9721_RS01675

3. Hypoxanthine Phosphoribosyltransferase (Hypoxanthine) (HXPRT), EC 2.4.2.8
   Hypoxanthine + 5-Phospho-alpha-D-ribose 1-diphosphate → IMP + Diphosphate  (cytosol)
   Genes: HMPREF9721_RS01675

4. uracil phosphoribosyltransferase (UPPRT), EC 2.4.2.9
   5-Phospho-alpha-D-ribose 1-diphosphate + uracil → Diphosphate + UMP  (cytosol)
   Genes: unknown gene and HMPREF9721_RS01990